newmethylococcus_new (xinlia/BuildGEM): Reactions with no subsystem
Organism: an organism or community that the file does not name
1 reaction.

1. Succinate:ubiquinone oxidoreductase
   Ubiquinone + Succinic acid -> trans-Butenedioic acid + Ubiquinol  (cytoplasm)